Peptide metabolism in Akkermansia muciniphila
Subsystem of Akkermansia muciniphila ATCC BAA 835 (maitevs/proyecto_redes), a genome-scale metabolic model of Akkermansia muciniphila. It holds 15 reactions and 1 gene.
The model file names no subsystems; reactions are grouped by the subsystem or pathway that their identifiers have in BiGG, VMH, KEGG or MetaCyc, so a group may be only a fragment of its pathway.

1. Hydrolysis of L-alanyl-L-aspartate
   L-alanyl-L-aspartate + H2O ⇌ L-alanine + L-aspartate  (cytosol)
   Genes: 349741.23.peg.1107

2. Hydrolysis of L-alanyl-L-glutamine
   L-alanyl-L-glutamine + H2O ⇌ L-alanine + L-glutamine  (cytosol)
   Genes: 349741.23.peg.1107

3. Hydrolysis of L-alanyl-L-glutamate
   L-alanyl-L-glutamate + H2O ⇌ L-alanine + L-glutamate  (cytosol)
   Genes: 349741.23.peg.1107

4. Hydrolysis of L-alanylglycine
   L-alanylglycine + H2O ⇌ L-alanine + Glycine  (cytosol)
   Genes: 349741.23.peg.1107

5. Hydrolysis of L-alanyl-L-histidine
   L-alanyl-L-histidine + H2O ⇌ L-alanine + L-histidine  (cytosol)
   Genes: 349741.23.peg.1107

6. Hydrolysis of L-alanyl-L-leucine
   L-alanyl-L-leucine + H2O ⇌ L-alanine + L-leucine  (cytosol)
   Genes: 349741.23.peg.1107

7. Hydrolysis of L-alanyl-L-threonine
   L-alanyl-L-threonine + H2O ⇌ L-alanine + L-threonine  (cytosol)
   Genes: 349741.23.peg.1107

8. Hydrolysis of L-methionyl-L-alanine
   H2O + L-methionyl-L-alanine ⇌ L-alanine + L-methionine  (cytosol)
   Genes: 349741.23.peg.1107

9. Hydrolysis of Glycyl-L-methionine
   Glycyl-L-methionine + H2O ⇌ Glycine + L-methionine  (cytosol)
   Genes: 349741.23.peg.1107

10. Hydrolysis of Glycyl-L-asparagine
   Glycyl-L-asparagine + H2O ⇌ L-asparagine + Glycine  (cytosol)
   Genes: 349741.23.peg.1107

11. Hydrolysis of Glycyl-L-aspartate
   Glycyl-L-aspartate + H2O ⇌ L-aspartate + Glycine  (cytosol)
   Genes: 349741.23.peg.1107

12. Hydrolysis of Glycyl-L-glutamine
   Glycyl-L-glutamine + H2O ⇌ L-glutamine + Glycine  (cytosol)
   Genes: 349741.23.peg.1107

13. Hydrolysis of Glycyl-L-glutamate
   Glycyl-L-glutamate + H2O ⇌ L-glutamate + Glycine  (cytosol)
   Genes: 349741.23.peg.1107

14. Hydrolysis of Glycyl-L-tyrosine
   Glycyl-L-tyrosine + H2O ⇌ Glycine + L-tyrosine  (cytosol)
   Genes: 349741.23.peg.1107

15. Gly-Cys aminopeptidase
   Gly-Cys + H2O → L-cysteine + Glycine  (cytosol)
   Genes: 349741.23.peg.1107